Amino sugar and nucleotide sugar metabolism in Solibacter usitatus (strain Ellin6076)
Subsystem of Path2Models BMID000000140853, a genome-scale metabolic model of Solibacter usitatus (strain Ellin6076). It holds 47 reactions and 94 genes.
The model assigns no subsystems; reactions are grouped by the KEGG pathway of their KEGG reaction, so a group may be only a fragment of its pathway. Arrows are two-way because the pipeline did not curate directions.

1. ATP:D-glucuronate 1-phosphotransferase (MNXR5911_i), EC 2.7.1.43
   H(+) + 1-phosphonato-alpha-D-glucuronate(3-) + ADP ⇌ D-glucopyranuronate + ATP  (intracellular)
   Genes: Acid_6718
   KEGG R01476

2. GDP-L-fucose:NADP+ 4-oxidoreductase (3,5-epimerizing) (MNXR2597_i), EC 1.1.1.271
   H(+) + GDP-4-dehydro-6-deoxy-alpha-D-mannose(2-) + NADPH ⇌ GDP-beta-L-fucose(2-) + NADP(+)  (intracellular)
   Genes: Acid_4631
   KEGG R05692

3. UDP-N-acetylmuramate:NADP+ oxidoreductase (MNXR55988_i), EC 1.1.1.158
   H(+) + UDP-N-acetyl-3-O-(1-carboxylatovinyl)-alpha-D-glucosamine + NADPH ⇌ NADP(+) + UDP-N-acetyl-alpha-D-muramate  (intracellular)
   Genes: Acid_7881 or MetaCyc_GHSK_7933_MONOMER
   KEGG R03192

4. CDP-4-dehydro-3,6-dideoxy-D-glucose:NADP+ 3-oxydoreductase (MNXR15327_i), EC 1.17.1.1
   H(+) + CDP-4-dehydro-6-deoxy-D-glucose(2-) + NADPH ⇌ CDP-4-dehydro-3,6-dideoxy-D-glucose(2-) + H2O + NADP(+)  (intracellular)
   Genes: Acid_2248
   KEGG R03392

5. CDP-4-dehydro-3,6-dideoxy-D-glucose:NAD+ 3-oxydoreductase (MNXR15326_i), EC 1.17.1.1
   H(+) + NADH(2-) + CDP-4-dehydro-6-deoxy-D-glucose(2-) ⇌ CDP-4-dehydro-3,6-dideoxy-D-glucose(2-) + H2O + NAD(+)  (intracellular)
   Genes: Acid_2248
   KEGG R03391

6. UDP-glucose:NAD+ 6-oxidoreductase (MNXR24865_i), EC 1.1.1.22
   H2O + UDP-D-glucose(2-) + 2 NAD(+) ⇌ 3 H(+) + 2 NADH(2-) + UDP-alpha-D-glucuronate(3-)  (intracellular)
   Genes: Acid_0622 or Acid_6697 or Acid_7497 or MetaCyc_GHSK_556_MONOMER or MetaCyc_GHSK_627_MONOMER or MetaCyc_GHSK_4633_MONOMER or MetaCyc_GHSK_6747_MONOMER or MetaCyc_GHSK_7548_MONOMER
   KEGG R00286

7. GDP-D-mannose:NAD+ 6-oxidoreductase (MNXR6837_i), EC 1.1.1.132
   H2O + 2 NAD(+) + GDP-alpha-D-mannose ⇌ 3 H(+) + 2 NADH(2-) + GDP-D-mannuronate  (intracellular)
   Genes: Acid_0553 or MetaCyc_GHSK_556_MONOMER
   KEGG R00880

8. UDP-N-acetylmuramate:NADP+ oxidoreductase (MNXR56251_i), EC 1.1.1.158
   H(+) + NADH(2-) + UDP-N-acetyl-3-O-(1-carboxylatovinyl)-alpha-D-glucosamine ⇌ UDP-N-acetyl-alpha-D-muramate + NAD(+)  (intracellular)
   Genes: Acid_7881
   KEGG R03191

9. UDP-N-acetyl-D-glucosamine:NAD+ 6-oxidoreductase (MNXR56579_i), EC 1.1.1.136
   H2O + UDP-N-acetyl-alpha-D-glucosamine(2-) + 2 NAD(+) ⇌ 3 H(+) + 2 NADH(2-) + UDP-N-2-acetamido-2-deoxy-alpha-D-glucuronate  (intracellular)
   Genes: Acid_4597
   KEGG R00421

10. GDP-mannose 4,6-hydro-lyase (GDP-4-dehydro-6-deoxy-D-mannose-forming) (MNXR2783_i), EC 4.2.1.47
   H2O + GDP-4-dehydro-6-deoxy-alpha-D-mannose(2-) ⇌ GDP-alpha-D-mannose  (intracellular)
   Genes: Acid_4632 or MetaCyc_GHSK_4669_MONOMER
   KEGG R00888

11. GTP:alpha-D-mannose-1-phosphate guanylyltransferase (MNXR3412_i), EC 2.7.7.13
   H(+) + GTP + alpha-D-mannose 1-phosphate(2-) ⇌ diphosphate(3-) + GDP-alpha-D-mannose  (intracellular)
   Genes: Acid_4553 or MetaCyc_GHSK_4589_MONOMER
   KEGG R00885

12. GDP:D-mannose-1-phosphate guanylyltransferase (MNXR55693_i), EC 2.7.7.22
   H(+) + GDP-alpha-D-mannose + phosphate ⇌ H(+) + GDP(2-) + alpha-D-mannose 1-phosphate(2-)  (intracellular)
   Genes: Acid_4553 or MetaCyc_GHSK_4589_MONOMER
   KEGG R00883

13. D-mannose 6-phosphate 1,6-phosphomutase (MNXR4351_i), EC 5.4.2.8
   alpha-D-mannose 1-phosphate(2-) ⇌ D-mannopyranose 6-phosphate(2-)  (intracellular)
   Genes: Acid_6473 or MetaCyc_GHSK_6522_MONOMER
   KEGG R01818

14. D-mannose-6-phosphate aldose-ketose-isomerase (MNXR35641_i), EC 5.3.1.8
   beta-D-fructofuranose 6-phosphate(2-) ⇌ D-mannopyranose 6-phosphate(2-)  (intracellular)
   Genes: Acid_7273 or MetaCyc_GHSK_7324_MONOMER
   KEGG R00772, R01819

15. UTP:alpha-D-glucose-1-phosphate uridylyltransferase (MNXR37123_i), EC 2.7.7.9
   H(+) + diphosphate(3-) + UDP-D-glucose(2-) ⇌ H(+) + UTP (3-) + alpha-D-glucose 1-phosphate(2-)  (intracellular)
   Genes: Acid_1043 or Acid_6549 or Acid_7362 or MetaCyc_GHSK_6599_MONOMER or MetaCyc_GHSK_1054_MONOMER or MetaCyc_GHSK_7413_MONOMER
   KEGG R00289

16. alpha-D-Glucose 1-phosphate 1,6-phosphomutase (MNXR34277_i), EC 5.4.2.10, 5.4.2.2, 5.4.2.5, 5.4.2.6, 5.4.2.8
   alpha-D-glucose 6-phosphate(2-) ⇌ alpha-D-glucose 1-phosphate(2-)  (intracellular)
   Genes: Acid_2893 or Acid_3937 or Acid_6473 or MetaCyc_GHSK_2922_MONOMER or MetaCyc_GHSK_3970_MONOMER
   KEGG R00959

17. UDP-glucose:alpha-D-galactose-1-phosphate uridylyltransferase (MNXR56013_i), EC 2.7.7.12
   alpha-D-galactose 1-phosphate(2-) + UDP-D-glucose(2-) ⇌ alpha-D-glucose 1-phosphate(2-) + UDP-alpha-D-galactose  (intracellular)
   Genes: Acid_4361 or Acid_7827 or MetaCyc_GHSK_4397_MONOMER
   KEGG R00955

18. CTP:alpha-D-glucose-1-phosphate cytidylyltransferase (MNXR33817_i), EC 2.7.7.33
   H(+) + diphosphate(3-) + CDP-D-glucose(2-) ⇌ H(+) + CTP(3-) + alpha-D-glucose 1-phosphate(2-)  (intracellular)
   Genes: Acid_2250 or MetaCyc_GHSK_2275_MONOMER
   KEGG R00956

19. ATP:alpha-D-glucose-1-phosphate adenylyltransferase (MNXR33815_i), EC 2.7.7.27
   H(+) + ATP + alpha-D-glucose 1-phosphate(2-) ⇌ diphosphate(3-) + ADP-D-glucose  (intracellular)
   Genes: Acid_1105 or Acid_4372 or MetaCyc_GHSK_1116_MONOMER or MetaCyc_GHSK_4408_MONOMER
   KEGG R00948

20. UTP:N-acetyl-alpha-D-glucosamine-1-phosphate uridylyltransferase (MNXR5200_i), EC 2.7.7.23
   H(+) + diphosphate(3-) + UDP-N-acetyl-alpha-D-glucosamine(2-) ⇌ H(+) + UTP (3-) + N-acetyl-alpha-D-glucosamine 1-phosphate(2-)  (intracellular)
   Genes: Acid_4364 or MetaCyc_GHSK_4400_MONOMER
   KEGG R00416

21. Acetyl-CoA:D-glucosamine-1-phosphate N-acetyltransferase (MNXR2417_i), EC 2.3.1.157
   H(+) + CoA + N-acetyl-alpha-D-glucosamine 1-phosphate(2-) ⇌ acetyl-CoA(4-) + alpha-D-glucosamine 1-phosphate(1-)  (intracellular)
   Genes: Acid_4364 or MetaCyc_GHSK_4400_MONOMER
   KEGG R05332

22. acetyl-CoA:D-glucosamine-6-phosphate N-acetyltransferase (MNXR375_i), EC 2.3.1.4
   H(+) + CoA + N-acetyl-D-glucosamine 6-phosphate ⇌ acetyl-CoA(4-) + 2-ammonio-2-deoxy-D-glucopyranose 6-phosphate(1-)  (intracellular)
   Genes: Acid_5572
   KEGG R02058

23. L-glutamine:D-fructose-6-phosphate isomerase (deaminating) (MNXR37162_i), EC 2.6.1.16
   L-glutamine zwitterion + beta-D-fructofuranose 6-phosphate(2-) ⇌ 2-ammonio-2-deoxy-D-glucopyranose 6-phosphate(1-) + L-glutamate  (intracellular)
   Genes: Acid_1598 or Acid_7303 or Acid_3915 or Acid_7056 or MetaCyc_GHSK_1613_MONOMER or MetaCyc_GHSK_7354_MONOMER
   KEGG R00768

24. D-glucosamine-6-phosphate aminohydrolase (ketol isomerizing) (MNXR37125_i), EC 3.5.99.6
   H2O + 2-ammonio-2-deoxy-D-glucopyranose 6-phosphate(1-) ⇌ NH4(+) + beta-D-fructofuranose 6-phosphate(2-)  (intracellular)
   Genes: Acid_3915 or Acid_7056 or Acid_1598 or Acid_7303 or MetaCyc_GHSK_3948_MONOMER
   KEGG R00765

25. alpha-D-Glucose 6-phosphate ketol-isomerase (MNXR35757_i), EC 5.3.1.9
   beta-D-fructofuranose 6-phosphate(2-) ⇌ alpha-D-glucose 6-phosphate(2-)  (intracellular)
   Genes: Acid_1923 or MetaCyc_GHSK_1946_MONOMER
   KEGG R02740

26. ATP:alpha-D-glucose 6-phosphotransferase (MNXR14890_i), EC 2.7.1.1, 2.7.1.2
   H(+) + alpha-D-glucose 6-phosphate(2-) + ADP ⇌ ATP + alpha-D-glucose  (intracellular)
   Genes: Acid_0682 or Acid_0809 or Acid_2864
   KEGG R01786

27. Polyphosphate:D-glucose 6-phosphotransferase (MNXR14977_i), EC 2.7.1.63
   an oligophosphate + alpha-D-glucose ⇌ an oligophosphate + alpha-D-glucose 6-phosphate(2-)  (intracellular)
   Genes: Acid_0682 or Acid_0809 or Acid_2864
   KEGG R02189

28. ATP:D-fructose 6-phosphotransferase (MNXR35952_i), EC 2.7.1.1, 2.7.1.4
   H(+) + ADP + beta-D-fructofuranose 6-phosphate(2-) ⇌ beta-D-fructofuranose + ATP  (intracellular)
   Genes: Acid_2069
   KEGG R00760, R00867

29. N-Acetyl-D-glucosamine-6-phosphate amidohydrolase (MNXR542_i), EC 3.5.1.25
   H2O + N-acetyl-D-glucosamine 6-phosphate ⇌ acetate + 2-ammonio-2-deoxy-D-glucopyranose 6-phosphate(1-)  (intracellular)
   Genes: Acid_5572 or MetaCyc_GHSK_5615_MONOMER
   KEGG R02059

30. D-Glucosamine 1-phosphate 1,6-phosphomutase (MNXR4183_i), EC 5.4.2.10, 5.4.2.2
   alpha-D-glucosamine 1-phosphate(1-) ⇌ 2-ammonio-2-deoxy-D-glucopyranose 6-phosphate(1-)  (intracellular)
   Genes: Acid_1911 or MetaCyc_GHSK_1934_MONOMER
   KEGG R02060

31. UTP:alpha-D-galactose-1-phosphate uridylyltransferase (MNXR55540_i), EC 2.7.7.10
   H(+) + diphosphate(3-) + UDP-alpha-D-galactose ⇌ H(+) + UTP (3-) + alpha-D-galactose 1-phosphate(2-)  (intracellular)
   Genes: Acid_4361 or Acid_7827 or MetaCyc_GHSK_7878_MONOMER
   KEGG R00502

32. ATP:D-galactose 1-phosphotransferase (MNXR32659_i), EC 2.7.1.6
   H(+) + alpha-D-galactose 1-phosphate(2-) + ADP ⇌ ATP + D-galactopyranose  (intracellular)
   Genes: Acid_3844 or Acid_6592
   KEGG R01092

33. UDP-glucose 4-epimerase (MNXR55998_i), EC 5.1.3.2
   UDP-D-glucose(2-) ⇌ UDP-alpha-D-galactose  (intracellular)
   Genes: Acid_0574 or Acid_5906 or Acid_7277 or MetaCyc_GHSK_7328_MONOMER
   KEGG R00291

34. ATP:6-deoxy-L-galactose 1-phosphotransferase (MNXR2257_i), EC 2.7.1.52
   H(+) + beta-L-fucose 1-phosphate(2-) + ADP ⇌ ATP + L-fucose  (intracellular)
   Genes: Acid_0569 or MetaCyc_GHSK_572_MONOMER
   KEGG R03161

35. UDP-N-acetyl-D-glucosamine 2-epimerase (MNXR55977_i), EC 3.2.1.-, 3.2.1.183, 5.1.3.14
   H2O + UDP-N-acetyl-alpha-D-glucosamine(2-) ⇌ H(+) + UDP + N-acetyl-alpha-D-mannosamine  (intracellular)
   Genes: Acid_7476
   KEGG R00414

36. phosphoenolpyruvate:N-acetyl-D-mannosamine C-(1-carboxyvinyl)transferase (phosphate-hydrolysing, 2-carboxy-2-oxoethyl-forming) (MNXR59284_i), EC 2.5.1.56, 4.1.3.19
   H2O + N-acetyl-alpha-D-mannosamine + phosphoenolpyruvate ⇌ N-acetylneuraminate + phosphate  (intracellular)
   Genes: Acid_2246
   KEGG R01804

37. D-Mannitol:NAD+ 2-oxidoreductase (MNXR54958_i), EC 4.1.3.3
   pyruvate + N-acetyl-alpha-D-mannosamine ⇌ N-acetylneuraminate  (intracellular)
   Genes: Acid_0192
   KEGG R01811

38. UDP-N-acetyl-D-glucosamine 2-epimerase (MNXR55976_i), EC 5.1.3.14
   UDP-N-acetyl-alpha-D-glucosamine(2-) ⇌ UDP-N-acetyl-alpha-D-mannosamine  (intracellular)
   Genes: Acid_7476 or MetaCyc_GHSK_7527_MONOMER
   KEGG R00420

39. Phosphoenolpyruvate:UDP-N-acetyl-D-glucosamine 1-carboxyvinyl-transferase (MNXR55980_i), EC 2.5.1.7
   UDP-N-acetyl-alpha-D-glucosamine(2-) + phosphoenolpyruvate ⇌ UDP-N-acetyl-3-O-(1-carboxylatovinyl)-alpha-D-glucosamine + phosphate  (intracellular)
   Genes: Acid_7425 or MetaCyc_GHSK_7476_MONOMER
   KEGG R00660

40. N-acetylmuramate 6-phosphate hydro-lyase (N-acetyl-D-glucosamine 6-phosphate forming) (MNXR393_i), EC 4.2.1.126
   (R)-lactate + N-acetyl-D-glucosamine 6-phosphate ⇌ N-acetyl-beta-muramate 6-phosphate + H2O  (intracellular)
   Genes: Acid_7426 or MetaCyc_GHSK_7477_MONOMER
   KEGG R08555

41. CDP-3,6-dideoxy-D-glucose 2-epimerase (MNXR26473_i), EC 5.1.3.10
   CDP-3,6-dideoxy-D-mannose(2-) ⇌ CDP-3,6-dideoxy-D-glucose(2-)  (intracellular)
   Genes: Acid_3011
   KEGG R04266

42. chitobiose N-acetylglucosaminohydrolase (MNXR5635_i), EC 3.2.1.52
   N,N'-diacetylchitobiose + H2O ⇌ 2 N-acetyl-D-glucosamine  (intracellular)
   Genes: Acid_2220 or Acid_3086 or Acid_6569 or MetaCyc_GHSK_3114_MONOMER or MetaCyc_GHSK_6618_MONOMER
   KEGG R00022, R06141

43. CDPglucose 4,6-hydro-lyase (MNXR15051_i), EC 4.2.1.45
   CDP-4-dehydro-6-deoxy-D-glucose(2-) + H2O ⇌ CDP-D-glucose(2-)  (intracellular)
   Genes: Acid_2249
   KEGG R02426

44. phosphoenolpyruvate:N-acetyl-D-mannosamine-6-phosphate C-(1-carboxyvinyl)transferase (phosphate-hydrolysing, 2-carboxy-2-oxoethyl-forming) (MNXR54955_i), EC 2.5.1.56, 2.5.1.57
   N-acetyl-D-mannosamine-6-phosphate + H2O + phosphoenolpyruvate ⇌ N-acetylneuraminate-9-phosphate + phosphate  (intracellular)
   Genes: Acid_2246
   KEGG R04435

45. D-xylose xylohydrolase (MNXR14817_i), EC 3.2.1.37
   H2O + 1,4-beta-D-Xylan ⇌ D-xylose + 1,4-beta-D-Xylan  (intracellular)
   Genes: Acid_3646 or Acid_5647
   KEGG R01433, R06203

46. D-Mannitol:NAD+ 2-oxidoreductase (MNXR59301_i), EC 3.2.1.165
   H2O + D-glucosaminide ⇌ D-glucosaminide + 2-ammonio-2-deoxy-D-glucopyranose  (intracellular)
   Genes: Acid_7527
   KEGG R01966, R06225

47. alpha-L-arabinan arabinofuranohydrolase (MNXR14886_i), EC 3.2.1.55
   H2O + Arabinan ⇌ L-arabinopyranose + Arabinan  (intracellular)
   Genes: Acid_2094 or Acid_2100 or Acid_2992 or Acid_3644 or Acid_3748 or Acid_7260
   KEGG R01762